Fatty Acid Degradation in an organism or community that the file does not name
Subsystem of bin38_SPAdes_re-assembly_contigs.fa_assembly.RAST.mdl (vicru93/Community-scale-metabolic-modelling-in-AD), a genome-scale metabolic model of an organism or community that the file does not name. It holds 3 reactions and 9 genes.
The model file names no subsystems; reactions are grouped by the subsystem or pathway that their identifiers have in BiGG, VMH, KEGG or MetaCyc, so a group may be only a fragment of its pathway.

reaction | equation | compartment | EC | gene rule | PMID
(S)-3-Hydroxybutanoyl-CoA:NAD+ oxidoreductase | NAD + (S)-3-Hydroxybutyryl-CoA <=> NADH + H+ + Acetoacetyl-CoA | cytosol | 1.1.1.211, 1.1.1.35 | (bin38_SPAdes_re-assembly_contigs.fa_assembly.RAST.CDS.2163 and bin38_SPAdes_re-assembly_contigs.fa_assembly.RAST.CDS.2163_mRNA) or bin38_SPAdes_re-assembly_contigs.fa_assembly.RAST.CDS.2162 | -
Acetyl-CoA:acetyl-CoA C-acetyltransferase | 2 Acetyl-CoA <=> CoA + Acetoacetyl-CoA | cytosol | 2.3.1.9 | (bin38_SPAdes_re-assembly_contigs.fa_assembly.RAST.CDS.2161 and bin38_SPAdes_re-assembly_contigs.fa_assembly.RAST.CDS.2279 and bin38_SPAdes_re-assembly_contigs.fa_assembly.RAST.CDS.2316_mRNA and bin38_SPAdes_re-assembly_contigs.fa_assembly.RAST.CDS.1845 and bin38_SPAdes_re-assembly_contigs.fa_assembly.RAST.CDS.2279_mRNA and bin38_SPAdes_re-assembly_contigs.fa_assembly.RAST.CDS.2316) or (bin38_SPAdes_re-assembly_contigs.fa_assembly.RAST.CDS.2161 and bin38_SPAdes_re-assembly_contigs.fa_assembly.RAST.CDS.1845) | -
(S)-3-Hydroxybutanoyl-CoA hydro-lyase | (S)-3-Hydroxybutyryl-CoA => H2O + Crotonyl-CoA | cytosol | 4.2.1.-, 4.2.1.55, 4.2.1.17 | bin38_SPAdes_re-assembly_contigs.fa_assembly.RAST.CDS.2163 and bin38_SPAdes_re-assembly_contigs.fa_assembly.RAST.CDS.2163_mRNA | -

Genes: bin38_SPAdes_re-assembly_contigs.fa_assembly.RAST.CDS.2163, bin38_SPAdes_re-assembly_contigs.fa_assembly.RAST.CDS.2163_mRNA, bin38_SPAdes_re-assembly_contigs.fa_assembly.RAST.CDS.2162, bin38_SPAdes_re-assembly_contigs.fa_assembly.RAST.CDS.2161, bin38_SPAdes_re-assembly_contigs.fa_assembly.RAST.CDS.2279, bin38_SPAdes_re-assembly_contigs.fa_assembly.RAST.CDS.2316_mRNA, bin38_SPAdes_re-assembly_contigs.fa_assembly.RAST.CDS.1845, bin38_SPAdes_re-assembly_contigs.fa_assembly.RAST.CDS.2279_mRNA, bin38_SPAdes_re-assembly_contigs.fa_assembly.RAST.CDS.2316